# One carbon pool by folate - Cellulomonas sp. JZ18
KEGG pathway cej00670
Organism: Cellulomonas sp. JZ18 (Prokaryotes > Bacteria > Actinomycetota > Cellulomonas)
Genes are placed on KEGG's reference pathway by orthology. The organism may not use every step.
Only part of this genome's gene assignments is listed here.
Class: Metabolism > Metabolism of cofactors and vitamins

Reactions:
* Tetrahydrofolate <=> 5,10-Methylenetetrahydrofolate. 5,10-Methylenetetrahydrofolate + Glycine + H2O <=> Tetrahydrofolate + L-Serine (R00945, EC 2.1.2.1). Catalysed by glycine hydroxymethyltransferase: GC089_05255.
* L-Serine + L-Homocysteine => L-Cystathionine. L-Serine + L-Homocysteine <=> L-Cystathionine + H2O (R01290, EC 4.2.1.22). Catalysed by cystathionine beta-synthase: GC089_14040.
* Tetrahydrofolate <=> 5,10-Methylenetetrahydrofolate. [Protein]-S8-aminomethyldihydrolipoyllysine + Tetrahydrofolate <=> Dihydrolipoylprotein + 5,10-Methylenetetrahydrofolate + Ammonia (R04125, EC 2.1.2.10). Catalysed by glycine cleavage system T protein (aminomethyltransferase): gcvT (GC089_00390).
* 5,10-Methenyltetrahydrofolate => Folinic acid. Folinic acid <=> 5,10-Methenyltetrahydrofolate + H2O (R02300, EC 2.1.2.10). Catalysed by glycine cleavage system T protein (aminomethyltransferase): gcvT.
* 5,10-Methenyltetrahydrofolate => Tetrahydrofolate. 5'-Phosphoribosylglycinamide + 5,10-Methenyltetrahydrofolate + H2O <=> 5'-Phosphoribosyl-N-formylglycinamide + Tetrahydrofolate (R04326, EC 2.1.2.2). Catalysed by phosphoribosylglycinamide formyltransferase 1: GC089_05130.
* 10-Formyltetrahydrofolate => Tetrahydrofolate. 10-Formyltetrahydrofolate + H2O <=> Formate + Tetrahydrofolate (R00944, EC 3.5.1.10). Catalysed by formyltetrahydrofolate deformylase: purU (GC089_05225).
* 10-Formyltetrahydrofolate <=> Tetrahydrofolate. 10-Formyltetrahydrofolate + 5'-Phosphoribosylglycinamide <=> Tetrahydrofolate + 5'-Phosphoribosyl-N-formylglycinamide (R04325, EC 2.1.2.2). Catalysed by phosphoribosylglycinamide formyltransferase 1: GC089_05130.
* 10-Formyltetrahydrofolate <=> Tetrahydrofolate. 10-Formyltetrahydrofolate + 1-(5'-Phosphoribosyl)-5-amino-4-imidazolecarboxamide <=> Tetrahydrofolate + 1-(5'-Phosphoribosyl)-5-formamido-4-imidazolecarboxamide (R04560, EC 2.1.2.3). Catalysed by phosphoribosylaminoimidazolecarboxamide formyltransferase / IMP cyclohydrolase: purH (GC089_05150).

Other genes on the map:
* gcvP (GC089_00385): glycine cleavage system P protein (glycine dehydrogenase) [K00281; EC 1.4.4.2]
* lpdA (GC089_07505): dihydrolipoyl dehydrogenase [K00382; EC 1.8.1.4]
* gcvH (GC089_00395): glycine cleavage system H protein [K02437]

Modules complete in this genome:
* Glycine cleavage system (M00621)
